AGORA2 Clostridium sp ATCC 29733: Beta-alanine metabolism
Organism: Clostridium sp ATCC 29733
3 reactions and 1 gene.

1. Aminobutyraldehyde Dehydrogenase, EC 1.2.1.-, 1.2.1.19, 1.2.1.3
   4-Aminobutanal + Water + Nicotinamide adenine dinucleotide => 4-Aminobutanoate + 2 proton + Nicotinamide adenine dinucleotide - reduced  (cytosol)
   Genes: HMPREF0262_RS12485

2. 4-Aminobutyraldehyde:nad[c]+ oxidoreductase, EC 1.2.1.3
   4-Aminobutanal + Water + Nicotinamide adenine dinucleotide phosphate <=> 4-Aminobutanoate + 2 proton + Nicotinamide adenine dinucleotide phosphate - reduced  (cytosol)
   Genes: HMPREF0262_RS12485

3. Beta-Aminopropion Aldehyde:NAD+ Oxidoreductase
   beta-Aminopropion aldehyde + Water + Nicotinamide adenine dinucleotide => beta-alanine + 2 proton + Nicotinamide adenine dinucleotide - reduced  (cytosol)
   Genes: HMPREF0262_RS12485